One subsystem of SRR9222406.asm1 (Gibbons-Lab/2021_microbiome_course_data), a genome-scale metabolic model of an organism or community that the file does not name: 8 reactions and 11 genes.
The model file names no subsystems; reactions are grouped by the subsystem or pathway that their identifiers have in BiGG, VMH, KEGG or MetaCyc, so a group may be only a fragment of its pathway.

1. 1,3-propanediol dehydrogenase, EC 1.1.1.202
   3-Hydroxypropanal + H+ + NADH <-> 1,3-Propanediol + NAD+  (cytosol)
   Genes: k141_429_42
   Rhea 23188, 23189; KEGG R03119; MetaNetX MNXR94691

2. Glycerol-3-phosphate dehydrogenase (FAD), EC 1.1.5.3, 1.1.99.5
   FAD + Glycerol 3-phosphate <-> Dihydroxyacetone phosphate + FADH2  (cytosol)
   Genes: k141_170_23
   Rhea 31283, 31284; KEGG R00848; MetaNetX MNXR99875

3. Isobutyryl-CoA mutase, EC 5.4.99.13
   Butanoyl-CoA <-> Isobutyryl-CoA  (cytosol)
   Genes: k141_478_238
   Rhea 13141, 13142; KEGG R01181; MetaNetX MNXR100777

4. Inositol 2-dehydrogenase, EC 1.1.1.18
   Myo-Inositol + NAD+ -> 2-Inosose + H+ + NADH  (cytosol)
   Genes: k141_243_32 or k141_370_69
   Rhea 16949, 16950; KEGG R01183; MetaNetX MNXR100842

5. 3-oxoacid CoA-transferase (Succinyl-CoA: acetoacetate), EC 2.8.3.5
   Acetoacetate + Succinyl-CoA <-> Acetoacetyl-CoA + Succinate  (cytosol)
   Genes: k141_478_359
   Rhea 25480, 25481; KEGG R00410; MetaNetX MNXR102148

6. Fumarate reductase / succinate dehydrogenase (irreversible) (periplasmic, membrane potential dissipating)
   2 H+ [periplasm] + Menaquinone 8 [cytosol] + Succinate [cytosol] -> Fumarate [cytosol] + 2 H+ [cytosol] + Menaquinol 8 [cytosol]
   Genes: k141_761_55 or (k141_243_40 and k141_243_41 and k141_243_42)
   MetaNetX MNXR99638

7. Pyruvate,phosphate dikinase., EC 2.7.9.1
   ATP + Phosphate + Pyruvate -> AMP + H+ + Phosphoenolpyruvate + Diphosphate  (cytosol)
   Genes: k141_432_209
   Rhea 10756, 10757; KEGG R00206; MetaNetX MNXR103107

8. Vinylacetyl-CoA Delta-isomerase, EC 5.3.3.3
   Vinylacetyl-CoA <-> Crotonoyl-CoA  (cytosol)
   Rhea 10572, 10573; KEGG R03031; MetaNetX MNXR105181

Subsystem: Central Metabolism